M_tuberculosis_iNJ661m (ankueken/network_reduction_by_balanced_complexes): Tyrosine, Tryptophan, and Phenylalanine Metabolism
Organism: Mycobacterium tuberculosis H37Rv
24 reactions and 17 genes.
The model file names no subsystems; reactions are grouped by the subsystem or pathway that their identifiers have in BiGG, VMH, KEGG or MetaCyc, so a group may be only a fragment of its pathway.

reaction | equation | compartment | EC | gene rule | PMID
anthranilate phosphoribosyltransferase | Anthranilate + 5-Phospho-alpha-D-ribose-1-diphosphate -> Diphosphate + N-5-Phospho-D-ribosyl-anthranilate | cytoplasm | 2.4.2.18 | trpD [Rv2192c] | -
phosphoribosylanthranilate isomerase irreversible | N-5-Phospho-D-ribosyl-anthranilate -> 1-2-Carboxyphenylamino-1-deoxy-D-ribulose-5-phosphate | cytoplasm | 5.3.1.24 | hisA [Rv1603] | -
indole 3 glycerol phosphate synthase | 1-2-Carboxyphenylamino-1-deoxy-D-ribulose-5-phosphate + H -> C-3-Indolyl-glycerol-3-phosphate + CO2 + H2O | cytoplasm | 4.1.1.48 | trpC [Rv1611] | -
tryptophan synthase indoleglycerol phosphate | C-3-Indolyl-glycerol-3-phosphate + L-Serine -> Glyceraldehyde-3-phosphate + H2O + L-Tryptophan | cytoplasm | 4.2.1.20 | trpB [Rv1612] and trpA [Rv1613] | -
tryptophan synthase indoleglycerol phosphate | C-3-Indolyl-glycerol-3-phosphate -> Glyceraldehyde-3-phosphate + Indole | cytoplasm | 4.1.2.8, 4.2.1.20 | trpB [Rv1612] and trpA [Rv1613] | -
tryptophan synthase indole | Indole + L-Serine -> H2O + L-Tryptophan | cytoplasm | 4.2.1.122, 4.2.1.20 | trpB [Rv1612] and trpA [Rv1613] | -
anthranilate synthase | chorismate + L-Glutamine -> Anthranilate + L-Glutamate + H + Pyruvate | cytoplasm | 4.1.3.27 | trpE [Rv1609] or Rv2859c | -
phenylalanine transaminase | L-Glutamate + Phenylpyruvate -> 2-Oxoglutarate + L-Phenylalanine | cytoplasm | 2.6.1.1, 2.6.1.5, 2.6.1.57 | - | -
phenylalanine transaminase | 2-Oxoglutarate + L-Phenylalanine -> L-Glutamate + Phenylpyruvate | cytoplasm | 2.6.1.1, 2.6.1.5, 2.6.1.57 | - | -
tyrosine transaminase | 3-4-Hydroxyphenyl-pyruvate + L-Glutamate -> 2-Oxoglutarate + L-Tyrosine | cytoplasm | 2.6.1.1, 2.6.1.5, 2.6.1.57 | - | -
tyrosine transaminase | 2-Oxoglutarate + L-Tyrosine -> 3-4-Hydroxyphenyl-pyruvate + L-Glutamate | cytoplasm | 2.6.1.1, 2.6.1.5, 2.6.1.57 | - | -
chorismate mutase | chorismate -> Prephenate | cytoplasm | 5.4.99.5 | Rv1885c | -
prephenate dehydrogenase | Nicotinamide-adenine-dinucleotide + Prephenate -> 3-4-Hydroxyphenyl-pyruvate + CO2 + Nicotinamide-adenine-dinucleotide-reduced | cytoplasm | 1.3.1.12 | tyrA [Rv3754] | -
prephenate dehydratase | H + Prephenate -> CO2 + H2O + Phenylpyruvate | cytoplasm | 4.2.1.51, 4.2.1.91 | pheA [Rv3838c] | -
chorismate synthase | 5-O-1-Carboxyvinyl-3-phosphoshikimate -> chorismate + Phosphate | cytoplasm | 4.2.3.5 | aroF [Rv2540c] | -
3 deoxy D arabino heptulosonate 7 phosphate synthetase | D-Erythrose-4-phosphate + H2O + Phosphoenolpyruvate -> 2-Dehydro-3-deoxy-D-arabino-heptonate-7-phosphate + Phosphate | cytoplasm | 2.5.1.54 | aroG [Rv2178c] | -
3 dehydroquinate synthase | 2-Dehydro-3-deoxy-D-arabino-heptonate-7-phosphate -> 3-Dehydroquinate + Phosphate | cytoplasm | 4.2.3.4 | aroB [Rv2538c] | -
Indole 3 pyruvate decarboxylase | H + Indolepyruvate -> CO2 + Indole-3-acetaldehyde | cytoplasm | 4.1.1.43, 4.1.1.74 | pdc [Rv0853c] | -
Indole 3 pyruvate decarboxylase | CO2 + Indole-3-acetaldehyde -> H + Indolepyruvate | cytoplasm | 4.1.1.43, 4.1.1.74 | pdc [Rv0853c] | -
3 phosphoshikimate 1 carboxyvinyltransferase | Phosphoenolpyruvate + Shikimate-5-phosphate -> 5-O-1-Carboxyvinyl-3-phosphoshikimate + Phosphate | cytoplasm | 2.5.1.19 | aroA [Rv3227] | -
3 phosphoshikimate 1 carboxyvinyltransferase | 5-O-1-Carboxyvinyl-3-phosphoshikimate + Phosphate -> Phosphoenolpyruvate + Shikimate-5-phosphate | cytoplasm | 2.5.1.19 | aroA [Rv3227] | -
shikimate dehydrogenase | 3-Dehydroshikimate + H + Nicotinamide-adenine-dinucleotide-phosphate-reduced -> Nicotinamide-adenine-dinucleotide-phosphate + Shikimate | cytoplasm | 1.1.1.25, 1.1.1.282 | aroE [Rv2552c] | -
shikimate dehydrogenase | Nicotinamide-adenine-dinucleotide-phosphate + Shikimate -> 3-Dehydroshikimate + H + Nicotinamide-adenine-dinucleotide-phosphate-reduced | cytoplasm | 1.1.1.25, 1.1.1.282 | aroE [Rv2552c] | -
shikimate kinase | ATP + Shikimate -> ADP + H + Shikimate-5-phosphate | cytoplasm | 2.7.1.71 | aroK [Rv2539c] | -

Genes: trpD, trpE, Rv2859c, Rv1885c, aroF, aroG, aroB, trpC, pdc, tyrA, pheA, hisA, aroA, aroE, aroK, trpB, trpA